Teichoic Acid Biosynthesis in an organism or community that the file does not name
Subsystem of target_model_Cluster22_nrps (kaist-sbml/gem), a genome-scale metabolic model of an organism or community that the file does not name. It holds 5 reactions.

- CTP + Glycerol 3-phosphate + H+ => Diphosphate + CDPglycerol in the cytoplasm. glycerol-3-phosphate cytidylyltransferase (EC 2.7.7.39), no gene assigned.
- UDP-N-acetyl-D-mannosamine + N-Acetyl-D-glucosamine + 25 CDPglycerol => 25 CMP + glycerol teichoic acid (n=25), unlinked, unsubstituted + UDP + 26 H+ in the cytoplasm. glycerol teichoic acid synthesis (no sub, n=25), no gene assigned.
- 25 ATP + UDP-N-acetyl-D-mannosamine + 25 CDPglycerol + N-Acetyl-D-glucosamine + 25 D-Alanine => 25 CMP + 25 Diphosphate + 26 H+ + UDP + 25 AMP + glycerol teichoic acid (n=25), unlinked, D-ala substituted in the cytoplasm. glycerol techoic acid synthesis (D-ala, n=25), no gene assigned.
- 25 UDPglucose + UDP-N-acetyl-D-mannosamine + 25 CDPglycerol + N-Acetyl-D-glucosamine => 25 CMP + 26 UDP + 51 H+ + glycerol teichoic acid (n=25), unlinked, glucose substituted in the cytoplasm. glycerol teichoic acid synthesis (n=25, glucose sub), no gene assigned.
- 2 H2O + UDP-N-acetyl-D-glucosamine => UMP + Phosphate + N-Acetyl-D-glucosamine + 2 H+ in the cytoplasm. Tag O reaction for initiation of teichoic acid, no gene assigned.